1380768.3 (emmamglass/Bacterial_Pathogens_GENRE_Database): Inositol phosphate metabolism
Organism: Campylobacter jejuni subsp. jejuni 00-2538
5 reactions and 2 genes.
The model file names no subsystems; reactions are grouped by the subsystem or pathway that their identifiers have in BiGG, VMH, KEGG or MetaCyc, so a group may be only a fragment of its pathway.
Gene identifiers with a prefix, such as cspf:CSF_1180, appear to be sequence matches in KEGG and can belong to other species.

reaction | equation | compartment | EC | gene rule | PMID
D-Chiro-Inositol:Nad+ Oxidoreductase | (+)-chiro-inositol + NAD <-> (2R,3R,4S,5S,6R)-2,3,4,5,6-pentahydroxycyclohexanone + NADH + H+ | cytosol | 1.1.1.18, 1.1.1.369 | cspf:CSF_1180 | -
1D-myo-Inositol 4-phosphate phosphohydrolase | Inositol 4-phosphate + H2O -> Phosphate + L-Inositol | cytosol | 3.1.3.25 | cje:Cj0128c | -
CDPdiacylglycerol:myo-inositol 3-phosphatidyltransferase | L-Inositol + CDP-diacylglycerol <-> 1-Phosphatidyl-myo-inositol + CMP + H+ | cytosol | 2.7.8.11 | - | -
1-Phosphatidyl-D-myo-inositol inositolphosphohydrolase | H2O + 1-Phosphatidyl-myo-inositol <-> H+ + Inositol 1-phosphate + 1,2-Diacyl-sn-glycerol | cytosol | 3.1.4.3, 4.6.1.13 | - | -
1D-myo-Inositol 1-phosphate phosphohydrolase | Inositol 1-phosphate + H2O -> Phosphate + L-Inositol | cytosol | 3.1.3.25 | cje:Cj0128c | -

Genes: cspf:CSF_1180, cje:Cj0128c